Cyanoamino acid metabolism - Gluconacetobacter diazotrophicus PA1 5 (JGI)
KEGG pathway gdj00460
Organism: Gluconacetobacter diazotrophicus PA1 5 (JGI) (Prokaryotes > Bacteria > Alphaproteobacteria > Gluconacetobacter)
Projected from a reference pathway through KEGG orthologs, so not all of it need apply to this organism.
Class: Metabolism > Metabolism of other amino acids

## Reactions
- alpha-Aminopropiononitrile => Alanine. alpha-Aminopropiononitrile + 2 H2O <=> Alanine + Ammonia (R03542, EC 3.5.5.1). Catalysed by nitrilase: Gdia_2619.
- gamma-Amino-gamma-cyanobutanoate => Glutamate. gamma-Amino-gamma-cyanobutanoate + 2 H2O <=> Glutamate + Ammonia (R01887, EC 3.5.5.1). Catalysed by nitrilase: Gdia_2619.
- L-Asparagine => L-Aspartate. L-Asparagine + H2O <=> L-Aspartate + Ammonia (R00485, EC 3.5.1.1). Catalysed by L-asparaginase / beta-aspartyl-peptidase: Gdia_3233.
- 3-Cyano-L-alanine => gamma-Glutamyl-beta-cyanoalanine. 3-Cyano-L-alanine + L-Glutamate <=> gamma-Glutamyl-beta-cyanoalanine + H2O (R03970, EC 2.3.2.2). Catalysed by gamma-glutamyltranspeptidase / glutathione hydrolase: Gdia_0514, Gdia_2907.
- 3-Aminopropiononitrile => gamma-Glutamyl-beta-aminopropiononitrile. 3-Aminopropiononitrile + L-Glutamate <=> gamma-Glutamyl-beta-aminopropiononitrile + H2O (R03971, EC 2.3.2.2). Catalysed by gamma-glutamyltranspeptidase / glutathione hydrolase: Gdia_0514, Gdia_2907.
- Dhurrin => (S)-4-Hydroxymandelonitrile. Dhurrin + H2O <=> (S)-4-Hydroxymandelonitrile + beta-D-Glucose (R10035, EC 3.2.1.21). Catalysed by beta-glucosidase: Gdia_0634.
- Glycine <=> L-Serine. 5,10-Methylenetetrahydrofolate + Glycine + H2O <=> Tetrahydrofolate + L-Serine (R00945, EC 2.1.2.1). Catalysed by glycine hydroxymethyltransferase: Gdia_3354.
- Prunasin => Mandelonitrile. Prunasin + H2O <=> Mandelonitrile + D-Glucose (R02558, EC 3.2.1.21). Catalysed by beta-glucosidase: Gdia_0634.
- Amygdalin => Prunasin. Prunasin + D-Glucose <=> Amygdalin + H2O (R02985, EC 3.2.1.21). Catalysed by beta-glucosidase: Gdia_0634.
- Lotaustralin => (2R)-2-Hydroxy-2-methylbutanenitrile. Lotaustralin + H2O <=> (2R)-2-Hydroxy-2-methylbutanenitrile + beta-D-Glucose (R10039, EC 3.2.1.21). Catalysed by beta-glucosidase: Gdia_0634.
- Linamarin => Acetone cyanohydrin. Linamarin + H2O <=> Acetone cyanohydrin + beta-D-Glucose (R10040, EC 3.2.1.21). Catalysed by beta-glucosidase: Gdia_0634.
